Pathway: DNA replication - Brevundimonas sp. NIBR11
KEGG pathway bren03030
Organism: Brevundimonas sp. NIBR11 (Prokaryotes > Bacteria > Alphaproteobacteria > Brevundimonas)
Projected from a reference pathway through KEGG orthologs, so not all of it need apply to this organism.
Only part of this genome's gene assignments is listed here.
Class: Genetic Information Processing > Replication and repair

[Genes]
ligA (KKHFBJBL_00917): DNA ligase (NAD+) [K01972; EC 6.5.1.2]
dnaB (KKHFBJBL_01727): replicative DNA helicase [K02314; EC 5.6.2.3]
dnaC (KKHFBJBL_01836): replicative DNA helicase [K02314; EC 5.6.2.3]
dnaG (KKHFBJBL_00281): DNA primase [K02316; EC 2.7.7.101]
polA (KKHFBJBL_02733): DNA polymerase I [K02335; EC 2.7.7.7]
dnaE1 (KKHFBJBL_01437): DNA polymerase III subunit alpha [K02337; EC 2.7.7.7]
dnaN (KKHFBJBL_02638): DNA polymerase III subunit beta [K02338; EC 2.7.7.7]
KKHFBJBL_02919: hypothetical protein [K02340; EC 2.7.7.7]
dinG_2 (KKHFBJBL_02903): DNA polymerase III subunit epsilon [K02342; EC 2.7.7.7]
KKHFBJBL_00031: hypothetical protein [K02343; EC 2.7.7.7]
ssb (KKHFBJBL_00640): single-strand DNA-binding protein [K03111]
rnhA (KKHFBJBL_01261): ribonuclease HI [K03469; EC 3.1.26.4]
rnhB (KKHFBJBL_02217): ribonuclease HII [K03470; EC 3.1.26.4]
